A KEGG organism pathway
Organism: Sulfitobacter sp. JL08 (Prokaryotes > Bacteria > Alphaproteobacteria > Sulfitobacter)
Genes are placed on KEGG's reference pathway by orthology. The organism may not use every step.

[Reaction sequence 1]
1) IMP => Xanthosine 5'-phosphate. IMP + NAD+ + H2O <=> Xanthosine 5'-phosphate + NADH + H+ (R01130, EC 1.1.1.205). Catalysed by IMP dehydrogenase: C1J05_10535.
2) Xanthosine 5'-phosphate => GMP. ATP + Xanthosine 5'-phosphate + Ammonia <=> AMP + Diphosphate + GMP (R01230, EC 6.3.5.2). Catalysed by GMP synthase (glutamine-hydrolysing): guaA (C1J05_09615). Alternatively: ATP + Xanthosine 5'-phosphate + L-Glutamine + H2O <=> AMP + Diphosphate + GMP + L-Glutamate (R01231, EC 6.3.5.2). Catalysed by GMP synthase (glutamine-hydrolysing): guaA.
3) GMP <=> GDP. ATP + GMP <=> ADP + GDP (R00332, EC 2.7.4.8). Catalysed by guanylate kinase: C1J05_10230.
4) GDP <=> GTP. ATP + GDP <=> ADP + GTP (R00330, EC 2.7.4.6). Catalysed by nucleoside-diphosphate kinase: C1J05_12255.

[Reaction sequence 2]
1) UMP <=> UDP. ATP + UMP <=> ADP + UDP (R00158, EC 2.7.4.22). Catalysed by uridylate kinase: C1J05_09430.
2) UDP <=> UTP. ATP + UDP <=> ADP + UTP (R00156, EC 2.7.4.6). Catalysed by nucleoside-diphosphate kinase: C1J05_12255.
3) UTP => CTP. ATP + UTP + Ammonia <=> ADP + Orthophosphate + CTP (R00571, EC 6.3.4.2). Catalysed by CTP synthase: C1J05_05450. Alternatively: ATP + UTP + L-Glutamine + H2O <=> ADP + Orthophosphate + CTP + L-Glutamate (R00573, EC 6.3.4.2). Catalysed by CTP synthase: C1J05_05450.
4) CTP <=> CDP. ATP + CDP <=> ADP + CTP (R00570, EC 2.7.4.6). Catalysed by nucleoside-diphosphate kinase: C1J05_12255.

[Reaction sequence 3 (genes listed for only part of it)]
1) AMP => IMP. Reaction R00181. No gene is listed for this step.
2) IMP => Inosine. IMP + H2O <=> Inosine + Orthophosphate (R01126, EC 3.1.3.5). Catalysed by 5'/3'-nucleotidase: C1J05_13130; 5'-nucleotidase / UDP-sugar diphosphatase: C1J05_15895.
3) From the substrate of step 1: AMP => Adenosine. AMP + H2O <=> Adenosine + Orthophosphate (R00183, EC 3.1.3.5). Catalysed by 5'/3'-nucleotidase: C1J05_13130; 5'-nucleotidase / UDP-sugar diphosphatase: C1J05_15895.
4) Adenosine => Inosine. Adenosine + H2O <=> Inosine + Ammonia (R01560, EC 3.5.4.4). Catalysed by purine-nucleoside/S-methyl-5'-thioadenosine phosphorylase / adenosine deaminase: C1J05_16680.
5) Inosine <=> Hypoxanthine. Inosine + Orthophosphate <=> Hypoxanthine + alpha-D-Ribose 1-phosphate (R01863, EC 2.4.2.1). Catalysed by purine-nucleoside phosphorylase: deoD (C1J05_18045); purine-nucleoside/S-methyl-5'-thioadenosine phosphorylase / adenosine deaminase: C1J05_16680.
6) Hypoxanthine => Xanthine. Hypoxanthine + NAD+ + H2O <=> Xanthine + NADH + H+ (R01768, EC 1.17.1.4). Catalysed by xanthine dehydrogenase small subunit: xdhA (C1J05_17000); xanthine dehydrogenase large subunit: xdhB (C1J05_17005).
7) Xanthine => Urate. Xanthine + NAD+ + H2O <=> Urate + NADH + H+ (R02103, EC 1.17.1.4). Catalysed by xanthine dehydrogenase small subunit: xdhA; xanthine dehydrogenase large subunit: xdhB.

[Reaction sequence 4]
1) IMP => N6-(1,2-Dicarboxyethyl)-AMP. GTP + IMP + L-Aspartate <=> GDP + Orthophosphate + N6-(1,2-Dicarboxyethyl)-AMP (R01135, EC 6.3.4.4). Catalysed by adenylosuccinate synthase: C1J05_05485.
2) N6-(1,2-Dicarboxyethyl)-AMP => AMP. N6-(1,2-Dicarboxyethyl)-AMP <=> Fumarate + AMP (R01083, EC 4.3.2.2). Catalysed by adenylosuccinate lyase: C1J05_08535.
3) AMP <=> ADP. ATP + AMP <=> 2 ADP (R00127, EC 2.7.4.3). Catalysed by adenylate kinase: C1J05_02435, C1J05_07440, C1J05_08160.
4) ADP <=> ATP. ATP + NDP <=> ADP + Nucleoside triphosphate (R00331, EC 2.7.4.6). Catalysed by nucleoside-diphosphate kinase: C1J05_12255.

[Reaction sequence 5]
1) GMP => Guanosine. GMP + H2O <=> Guanosine + Orthophosphate (R01227, EC 3.1.3.5). Catalysed by 5'/3'-nucleotidase: C1J05_13130; 5'-nucleotidase / UDP-sugar diphosphatase: C1J05_15895.
2) Guanosine <=> Guanine. Guanosine + Orthophosphate <=> Guanine + alpha-D-Ribose 1-phosphate (R02147, EC 2.4.2.1). Catalysed by purine-nucleoside phosphorylase: deoD; purine-nucleoside/S-methyl-5'-thioadenosine phosphorylase / adenosine deaminase: C1J05_16680.
3) Guanine => Xanthine. Guanine + H2O <=> Xanthine + Ammonia (R01676, EC 3.5.4.3). Catalysed by guanine deaminase: guaD (C1J05_04865).
4) Xanthine => Urate. Reaction R02103 (xdhA, xdhB), as in step 7 of reaction sequence 3.

[Reaction sequence 6]
1) ADP => dADP. dADP + Thioredoxin disulfide + H2O <=> Thioredoxin + ADP (R02017, EC 1.17.4.1). Catalysed by ribonucleoside-diphosphate reductase alpha chain: C1J05_09150, C1J05_16960.
2) dADP <=> dATP. ATP + dADP <=> ADP + dATP (R01137, EC 2.7.4.6). Catalysed by nucleoside-diphosphate kinase: C1J05_12255.
3) New starting compound: GDP => dGDP. dGDP + Thioredoxin disulfide + H2O <=> GDP + Thioredoxin (R02019, EC 1.17.4.1). Catalysed by ribonucleoside-diphosphate reductase alpha chain: C1J05_09150, C1J05_16960.
4) dGDP <=> dGTP. ATP + dGDP <=> ADP + dGTP (R01857, EC 2.7.4.6). Catalysed by nucleoside-diphosphate kinase: C1J05_12255.
5) New starting compound: CDP => dCDP. dCDP + Thioredoxin disulfide + H2O <=> Thioredoxin + CDP (R02024, EC 1.17.4.1). Catalysed by ribonucleoside-diphosphate reductase alpha chain: C1J05_09150, C1J05_16960.
6) dCDP <=> dCTP. ATP + dCDP <=> ADP + dCTP (R02326, EC 2.7.4.6). Catalysed by nucleoside-diphosphate kinase: C1J05_12255.
7) New starting compound: UDP <=> dUDP. dUDP + Thioredoxin disulfide + H2O <=> Thioredoxin + UDP (R02018, EC 1.17.4.1). Catalysed by ribonucleoside-diphosphate reductase alpha chain: C1J05_09150, C1J05_16960.
8) dUDP <=> dUTP. ATP + dUDP <=> ADP + dUTP (R02331, EC 2.7.4.6). Catalysed by nucleoside-diphosphate kinase: C1J05_12255.

[Reaction sequence 7]
1) UDP <=> dUDP. Reaction R02018 (C1J05_09150, C1J05_16960), as in step 7 of reaction sequence 6.
2) dUDP <=> dUTP. Reaction R02331 (C1J05_12255), as in step 8 of reaction sequence 6.
3) dUTP => dUMP. dUTP + H2O <=> dUMP + Diphosphate (R02100, EC 3.6.1.23). Catalysed by dUTP diphosphatase: C1J05_17735.
4) dUMP => dTMP. 5,10-Methylenetetrahydrofolate + dUMP + NADPH + H+ <=> Tetrahydrofolate + dTMP + NADP+ (R06613, EC 2.1.1.148). Catalysed by thymidylate synthase (FAD): C1J05_05285.
5) dTMP => dTDP. ATP + dTMP <=> ADP + dTDP (R02094, EC 2.7.4.9). Catalysed by dTMP kinase: tmk (C1J05_12035).
6) dTDP <=> dTTP. ATP + dTDP <=> ADP + dTTP (R02093, EC 2.7.4.6). Catalysed by nucleoside-diphosphate kinase: C1J05_12255.

[Further reactions]
AMP => Adenine. AMP + H2O <=> Adenine + D-Ribose 5-phosphate (R00182, EC 3.2.2.4). Catalysed by AMP nucleosidase: C1J05_19845.
Adenine <=> AMP. AMP + Diphosphate <=> Adenine + 5-Phospho-alpha-D-ribose 1-diphosphate (R00190, EC 2.4.2.7). Catalysed by adenine phosphoribosyltransferase: C1J05_15190.
Adenine => Hypoxanthine. Adenine + H2O <=> Hypoxanthine + Ammonia (R01244, EC 3.5.4.2). Catalysed by adenine deaminase: ade (C1J05_19850).
Hypoxanthine => IMP. IMP + Diphosphate <=> Hypoxanthine + 5-Phospho-alpha-D-ribose 1-diphosphate (R01132, EC 2.4.2.8). Catalysed by hypoxanthine phosphoribosyltransferase: hpt (C1J05_09660).
dGTP => Deoxyguanosine. dGTP + H2O <=> Deoxyguanosine + Triphosphate (R01856, EC 3.1.5.1). Catalysed by dGTPase: C1J05_12545.
dGMP => Deoxyguanosine. dGMP + H2O <=> Deoxyguanosine + Orthophosphate (R01968, EC 3.1.3.5, 3.1.3.89). Catalysed by 5'/3'-nucleotidase: C1J05_13130; 5'-nucleotidase: C1J05_20785; 5'-nucleotidase / UDP-sugar diphosphatase: C1J05_15895.
Deoxyguanosine <=> Guanine. Deoxyguanosine + Orthophosphate <=> Guanine + 2-Deoxy-D-ribose 1-phosphate (R01969, EC 2.4.2.1). Catalysed by purine-nucleoside phosphorylase: deoD.
Guanine => GMP. GMP + Diphosphate <=> Guanine + 5-Phospho-alpha-D-ribose 1-diphosphate (R01229, EC 2.4.2.22, 2.4.2.8). Catalysed by hypoxanthine phosphoribosyltransferase: hpt; xanthine phosphoribosyltransferase: C1J05_15845.
dGMP <=> dGDP. ATP + dGMP <=> ADP + dGDP (R02090, EC 2.7.4.8). Catalysed by guanylate kinase: C1J05_10230.
Cytosine => Uracil. Cytosine + H2O <=> Uracil + Ammonia (R00974, EC 3.5.4.1). Catalysed by cytosine/creatinine deaminase: C1J05_18845.
Uracil => UMP. UMP + Diphosphate <=> Uracil + 5-Phospho-alpha-D-ribose 1-diphosphate (R00966, EC 2.4.2.9). Catalysed by uracil phosphoribosyltransferase: C1J05_16000.
UMP => Uridine. UMP + H2O <=> Uridine + Orthophosphate (R00963, EC 3.1.3.5). Catalysed by 5'/3'-nucleotidase: C1J05_13130; 5'-nucleotidase / UDP-sugar diphosphatase: C1J05_15895.
CMP => Cytidine. CMP + H2O <=> Cytidine + Orthophosphate (R00511, EC 3.1.3.5). Catalysed by 5'/3'-nucleotidase: C1J05_13130; 5'-nucleotidase / UDP-sugar diphosphatase: C1J05_15895.
CMP <=> CDP. ATP + CMP <=> ADP + CDP (R00512, EC 2.7.4.25). Catalysed by CMP/dCMP kinase: C1J05_03900.
Cytidine => Uridine. Cytidine + H2O <=> Uridine + Ammonia (R01878, EC 3.5.4.5). Catalysed by cytidine deaminase: C1J05_16015.
dUMP => dUDP. ATP + dUMP <=> ADP + dUDP (R02098, EC 2.7.4.9). Catalysed by dTMP kinase: tmk.
dUMP => Deoxyuridine. dUMP + H2O <=> Deoxyuridine + Orthophosphate (R02102, EC 3.1.3.5, 3.1.3.89). Catalysed by 5'/3'-nucleotidase: C1J05_13130; 5'-nucleotidase: C1J05_20785; 5'-nucleotidase / UDP-sugar diphosphatase: C1J05_15895.
Deoxyuridine => dUMP. ATP + Deoxyuridine <=> ADP + dUMP (R02099, EC 2.7.1.21). Catalysed by thymidine kinase: C1J05_16640.
dCMP => Deoxycytidine. dCMP + H2O <=> Deoxycytidine + Orthophosphate (R01664, EC 3.1.3.5, 3.1.3.89). Catalysed by 5'/3'-nucleotidase: C1J05_13130; 5'-nucleotidase: C1J05_20785; 5'-nucleotidase / UDP-sugar diphosphatase: C1J05_15895.
dCMP <=> dCDP. ATP + dCMP <=> ADP + dCDP (R01665, EC 2.7.4.25). Catalysed by CMP/dCMP kinase: C1J05_03900.
Deoxycytidine => Deoxyuridine. Deoxycytidine + H2O <=> Deoxyuridine + Ammonia (R02485, EC 3.5.4.5). Catalysed by cytidine deaminase: C1J05_16015.
dCTP => dUTP. dCTP + H2O <=> dUTP + Ammonia (R02325, EC 3.5.4.13). Catalysed by dCTP deaminase: C1J05_12510.
dTMP => Thymidine. dTMP + H2O <=> Thymidine + Orthophosphate (R01569, EC 3.1.3.5, 3.1.3.89). Catalysed by 5'/3'-nucleotidase: C1J05_13130; 5'-nucleotidase: C1J05_20785; 5'-nucleotidase / UDP-sugar diphosphatase: C1J05_15895.
Thymidine => dTMP. ATP + Thymidine <=> ADP + dTMP (R01567, EC 2.7.1.21). Catalysed by thymidine kinase: C1J05_16640.
Thymidine <=> Thymine. Thymidine + Orthophosphate <=> Thymine + 2-Deoxy-D-ribose 1-phosphate (R01570, EC 2.4.2.4). Catalysed by thymidine phosphorylase: C1J05_16010.
dTTP => dTMP. dTTP + H2O <=> dTMP + Diphosphate (R11323, EC 3.6.1.9, 3.6.1.-). Catalysed by nucleoside triphosphate diphosphatase: C1J05_12360; nucleoside triphosphate pyrophosphatase: C1J05_03695, maf (C1J05_20660).
Adenosine <=> Adenine. Adenosine + Orthophosphate <=> Adenine + alpha-D-Ribose 1-phosphate (R01561, EC 2.4.2.1). Catalysed by purine-nucleoside phosphorylase: deoD; purine-nucleoside/S-methyl-5'-thioadenosine phosphorylase / adenosine deaminase: C1J05_16680.
Xanthine => Xanthosine 5'-phosphate. Xanthosine 5'-phosphate + Diphosphate <=> Xanthine + 5-Phospho-alpha-D-ribose 1-diphosphate (R02142, EC 2.4.2.22, 2.4.2.8). Catalysed by hypoxanthine phosphoribosyltransferase: hpt; xanthine phosphoribosyltransferase: C1J05_15845.
Xanthosine 5'-phosphate => Xanthosine. Xanthosine 5'-phosphate + H2O <=> Xanthosine + Orthophosphate (R02719, EC 3.1.3.5). Catalysed by 5'/3'-nucleotidase: C1J05_13130; 5'-nucleotidase / UDP-sugar diphosphatase: C1J05_15895.
Xanthosine <=> Xanthine. Xanthosine + Orthophosphate <=> Xanthine + alpha-D-Ribose 1-phosphate (R02297, EC 2.4.2.1). Catalysed by purine-nucleoside phosphorylase: deoD.
ATP => AMP. ATP + H2O <=> AMP + Diphosphate (R00087, EC 3.6.1.9). Catalysed by nucleoside triphosphate diphosphatase: C1J05_12360.
GTP => GMP. GTP + H2O <=> GMP + Diphosphate (R00426, EC 3.6.1.9). Catalysed by nucleoside triphosphate diphosphatase: C1J05_12360.
UTP => UMP. UTP + H2O <=> UMP + Diphosphate (R00662, EC 3.6.1.9, 3.6.1.-). Catalysed by nucleoside triphosphate diphosphatase: C1J05_12360; nucleoside triphosphate pyrophosphatase: C1J05_03695, maf.
CTP => CMP. CTP + H2O <=> CMP + Diphosphate (R00515, EC 3.6.1.9, 3.6.1.-). Catalysed by nucleoside triphosphate diphosphatase: C1J05_12360; nucleoside triphosphate pyrophosphatase: C1J05_03695, maf.
XTP => Xanthosine 5'-phosphate. XTP + H2O <=> Xanthosine 5'-phosphate + Diphosphate (R02720, EC 3.6.1.66). Catalysed by XTP/dITP diphosphohydrolase: rdgB (C1J05_20615).
dIDP <=> dITP. ATP + dIDP <=> ADP + dITP (R03530, EC 2.7.4.6). Catalysed by nucleoside-diphosphate kinase: C1J05_12255.
dITP => 2'-Deoxyinosine 5'-phosphate. dITP + H2O <=> 2'-Deoxyinosine 5'-phosphate + Diphosphate (R03531, EC 3.6.1.66). Catalysed by XTP/dITP diphosphohydrolase: rdgB.
2'-Deoxyinosine 5'-phosphate => Deoxyinosine. 2'-Deoxyinosine 5'-phosphate + H2O <=> Deoxyinosine + Orthophosphate (R12958, EC 3.1.3.5, 3.1.3.89). Catalysed by 5'/3'-nucleotidase: C1J05_13130; 5'-nucleotidase: C1J05_20785; 5'-nucleotidase / UDP-sugar diphosphatase: C1J05_15895.
Deoxyinosine <=> Hypoxanthine. Deoxyinosine + Orthophosphate <=> Hypoxanthine + 2-Deoxy-D-ribose 1-phosphate (R02748, EC 2.4.2.1). Catalysed by purine-nucleoside phosphorylase: deoD.
IDP <=> ITP. ATP + IDP <=> ADP + ITP (R00722, EC 2.7.4.6). Catalysed by nucleoside-diphosphate kinase: C1J05_12255.
dAMP <=> dADP. ATP + dAMP <=> ADP + dADP (R01547, EC 2.7.4.3). Catalysed by adenylate kinase: C1J05_02435, C1J05_07440, C1J05_08160.
dAMP => Deoxyadenosine. dAMP + H2O <=> Deoxyadenosine + Orthophosphate (R02088, EC 3.1.3.5, 3.1.3.89). Catalysed by 5'/3'-nucleotidase: C1J05_13130; 5'-nucleotidase: C1J05_20785; 5'-nucleotidase / UDP-sugar diphosphatase: C1J05_15895.
Deoxyadenosine <=> Adenine. Deoxyadenosine + Orthophosphate <=> Adenine + 2-Deoxy-D-ribose 1-phosphate (R02557, EC 2.4.2.1). Catalysed by purine-nucleoside phosphorylase: deoD.

Name of this pathway: Nucleotide metabolism - Sulfitobacter sp. JL08
KEGG pathway suli01232
Class: Pathway map

[Modules complete in this genome]
Adenine ribonucleotide biosynthesis, IMP => ADP,ATP (M00049)
Guanine ribonucleotide biosynthesis, IMP => GDP,GTP (M00050)
Pyrimidine ribonucleotide biosynthesis, UMP => UDP/UTP,CDP/CTP (M00052)
Guanine ribonucleotide degradation, GMP => Urate (M00959)
Adenine ribonucleotide degradation, AMP => Urate (M00958)
